Benzoate degradation in Erwinia pyrifoliae (strain Ep1/96)
Subsystem of Path2Models BMID000000140270, a genome-scale metabolic model of Erwinia pyrifoliae (strain Ep1/96). It holds 5 reactions and 6 genes.
The model assigns no subsystems; reactions are grouped by the KEGG pathway of their KEGG reaction, so a group may be only a fragment of its pathway. Arrows are two-way because the pipeline did not curate directions.

1. (S)-3-Hydroxybutanoyl-CoA hydro-lyase, EC 4.2.1.-, 4.2.1.116, 4.2.1.17, 4.2.1.55
   H2O + crotonoyl-CoA(4-) <-> (S)-3-hydroxybutanoyl-CoA(4-)  (intracellular)
   Genes: EpC_02330 or EpC_12010

2. (S)-3-Hydroxybutanoyl-CoA:NADP+ oxidoreductase, EC 1.1.1.157, 1.1.1.35
   H(+) + acetoacetyl-CoA(4-) + NADPH <-> (S)-3-hydroxybutanoyl-CoA(4-) + NADP(+)  (intracellular)
   Genes: EpC_02330 or EpC_12010

3. Acetyl-CoA:acetyl-CoA C-acetyltransferase, EC 2.3.1.16, 2.3.1.9
   CoA + acetoacetyl-CoA(4-) <-> 2 acetyl-CoA(4-)  (intracellular)
   Genes: EpC_08010

4. Succinyl-CoA:acetyl-CoA C-acyltransferase, EC 2.3.1.-, 2.3.1.16, 2.3.1.174
   CoA + 3-oxoadipyl-CoA(5-) <-> acetyl-CoA(4-) + succinyl-CoA(5-)  (intracellular)
   Genes: EpC_02320 or EpC_12000

5. 4-hydroxy-2-oxopentanoate pyruvate-lyase (acetaldehyde-forming), EC 4.1.3.39
   pyruvate + acetaldehyde <-> 4-hydroxy-2-oxopentanoate  (intracellular)
   Genes: EpC_04020